One subsystem of iMM1415 (ImNotaGit/MTA), a genome-scale metabolic model of Mus musculus: 32 reactions and 12 genes.

1. Beta-Carotene dioxygenase, EC 1.13.11.63, 1.14.99.36
   Beta-Carotene + O2 → 2 All-trans-Retinal  (cytosol)
   Genes: Bco1

2. Retinal dehydrogenase, EC 1.2.1.36
   H2O + NAD+ + All-trans-Retinal ⇌ 2 H+ + NADH + Retinoate  (cytosol)

3. 4-oxo-retinoic acid formation (oxidation)
   O2 + 2 Retinoate → 2 4-oxo-retonoic acid  (cytosol)

4. 13-cis-4-oxo-retinoic acid isomerase
   4-oxo-retonoic acid ⇌ 13-cis-oxo-retinoic acid  (cytosol)

5. Retinoic acid hydroxylation (P450), EC 1.14.14.1
   H+ + NADPH + O2 + Retinoate → H2O + 4 hydroxy retinoic acid + NADP+  (cytosol)

6. 13-cis-retinoic acid isomerase
   Retinoate ⇌ 13-cis-retinoate  (cytosol)
   Genes: Gstm2 or Gstm2

7. 13-cis-4-oxo-retinoic acid formation (oxidation)
   2 13-cis-retinoate + O2 → 2 13-cis-oxo-retinoic acid  (cytosol)

8. Retinal dehydrogenase
   H2O + NAD+ + Cis-13-retinal ⇌ 13-cis-retinoate + 2 H+ + NADH  (cytosol)

9. Retinoyl CoA formation
   ATP C10H12N5O13P3 + CoA + Retinoate → AMP C10H12N5O7P + Diphosphate + Retncoa c  (cytosol)

10. Retinal dehydrogenase (NADPH)
   H2O + NADP+ + All-trans-Retinal → 2 H+ + NADPH + Retinoate  (cytosol)

11. Retinal isomerase (11-cis), EC 5.2.1.3
   All-trans-Retinal ⇌ 11-cis-Retinal  (cytosol)

12. Retinol dehydrogenase (11-cis,NADH), EC 1.1.1.315
   NAD+ + 11-cis-Retinol ⇌ H+ + NADH + 11-cis-Retinal  (cytosol)
   Genes: Rdh5

13. Retinal isomerase (9-cis)
   All-trans-Retinal ⇌ Cis-9-retinal  (cytosol)

14. Retinol dehydrogenase (9-cis,NADH), EC 1.1.1.315
   NAD+ + 9-cis-retinol ⇌ H+ + NADH + Cis-9-retinal  (cytosol)
   Genes: Rdh5

15. Retinol dehydrogenase (all-trans), EC 1.1.1.1, 1.1.1.105
   NAD+ + All-trans-Retinol ⇌ H+ + NADH + All-trans-Retinal  (cytosol)
   Genes: Rdh5 or Rdh1

16. Lecithin retinol acyltransferase
   Phosphatidylcholine (homo sapiens) + All-trans-Retinol → Lysophosphatidylcholine (homo sapiens) + Fatty acid retinol  (cytosol)
   Genes: Lrat

17. Retinol dehydrogenase (all-trans,NADPH), EC 1.1.1.-, 1.1.1.300
   NADP+ + All-trans-Retinol → H+ + NADPH + All-trans-Retinal  (cytosol)
   Genes: Rdh10 or Rdh13 or Rdh12 or Rdh11 or Sdr16c5 or Rdh14 or Rdh8

18. Retinol acyltransferase
   Rtotal2coa c + All-trans-Retinol → CoA + Fatty acid retinol  (cytosol)

19. Retinyl ester hydrolase (9-cis), extracellular
   Fatty acid 9-cis-retinol + H2O → R total 2 position + H+ + 9-cis-retinol  (extracellular space)

20. Retinyl ester hydrolase (11-cis), extracellular
   Fatty acid 11-cis-retinol + H2O → R total 2 position + H+ + 11-cis-Retinol  (extracellular space)

21. Retinyl ester hydrolase, extracellular
   H2O + Fatty acid retinol → R total 2 position + H+ + All-trans-Retinol  (extracellular space)

22. Retinol isomerase (11-cis), EC 5.2.1.7
   All-trans-Retinol ⇌ 11-cis-Retinol  (cytosol)

23. Lecithin retinol acyltransferase (11-cis)
   Phosphatidylcholine (homo sapiens) + 11-cis-Retinol → Fatty acid 11-cis-retinol + Lysophosphatidylcholine (homo sapiens)  (cytosol)

24. Retinyl ester hydrolase (11-cis)
   Fatty acid 11-cis-retinol + H2O → R total 2 position + H+ + 11-cis-Retinol  (cytosol)

25. Retinol dehydrogenase (11-cis,NADPH), EC 1.1.1.-
   NADP+ + 11-cis-Retinol → H+ + NADPH + 11-cis-Retinal  (cytosol)
   Genes: Rdh13 or Rdh12 or Rdh11 or Rdh14 or Sdr16c5

26. Retinol isomerase (9-cis)
   All-trans-Retinol ⇌ 9-cis-retinol  (cytosol)

27. Lecithin retinol acyltransferase (9-cis)
   Phosphatidylcholine (homo sapiens) + 9-cis-retinol → Fatty acid 9-cis-retinol + Lysophosphatidylcholine (homo sapiens)  (cytosol)

28. Retinyl ester hydrolase (9-cis)
   Fatty acid 9-cis-retinol + H2O → R total 2 position + H+ + 9-cis-retinol  (cytosol)

29. Retinol dehydrogenase (9-cis,NADPH), EC 1.1.1.-
   NADP+ + 9-cis-retinol → H+ + NADPH + Cis-9-retinal  (cytosol)
   Genes: Sdr16c5 or Rdh13 or Rdh12 or Rdh11 or Rdh14 or Rdh8

30. Retinol isomerase (13-cis)
   All-trans-Retinol ⇌ Cis-13-retinol  (cytosol)

31. Retinol dehydrogenase (13-cis,NADH)
   NAD+ + Cis-13-retinol ⇌ H+ + NADH + Cis-13-retinal  (cytosol)
   Genes: Rdh5

32. Retinal dehydrogenase (NADPH)
   H2O + NADP+ + Cis-13-retinal → 13-cis-retinoate + 2 H+ + NADPH  (cytosol)

Genes: Bco1, Lrat, Gstm2, Rdh5, Rdh1, Rdh10, Rdh13, Rdh12, Rdh11, Sdr16c5, Rdh14, Rdh8

Subsystem: Vitamin A Metabolism